Fatty acid degradation in Treponema denticola (strain ATCC 35405 / CIP 103919 / DSM 14222)
Subsystem of Path2Models BMID000000141003, a genome-scale metabolic model of Treponema denticola (strain ATCC 35405 / CIP 103919 / DSM 14222). It holds 4 reactions and 7 genes.
The model assigns no subsystems; reactions are grouped by the KEGG pathway of their KEGG reaction, so a group may be only a fragment of its pathway. Arrows are two-way because the pipeline did not curate directions.

reaction | equation | compartment | EC | gene rule | PMID
MNXR2003_i: Palmitate:CoA ligase (AMP-forming) | diphosphate(3-) + AMP + palmitoyl-CoA <=> palmitate + CoA + ATP | intracellular | 6.2.1.12, 6.2.1.3 | TDE_RS04525 [TDE0942] or TDE_RS08345 [TDE1742] or TDE_RS10340 [TDE2186] or MetaCyc_GJ7G_955_MONOMER | -
MNXR5569_i: Aldehyde:NAD+ oxidoreductase | H2O + aldehyde + NAD(+) <=> 2 H(+) + NADH(2-) + fatty acid anion | intracellular | 1.2.1.3, 1.2.1.5 | TDE_RS11845 [TDE2512] | -
MNXR2899_i: (S)-3-Hydroxybutanoyl-CoA:NAD+ oxidoreductase | H(+) + NADH(2-) + acetoacetyl-CoA(4-) <=> (S)-3-hydroxybutanoyl-CoA(4-) + NAD(+) | intracellular | 1.1.1.157, 1.1.1.211, 1.1.1.35 | TDE_RS02955 [TDE0610] | -
MNXR5765_i: primary_alcohol:NAD+ oxidoreductase | H(+) + NADH(2-) + aldehyde <=> NAD(+) + a primary alcohol | intracellular | 1.1.1.1, 1.1.1.71 | MetaCyc_GJ7G_2556_MONOMER | -

Genes: TDE_RS11845, TDE_RS04525, TDE_RS08345, TDE_RS10340, MetaCyc_GJ7G_955_MONOMER, TDE_RS02955, MetaCyc_GJ7G_2556_MONOMER